Cysteine and methionine metabolism in Homo sapiens
Subsystem of m1GEM (ssbio/Alveolar-Macrophage), a genome-scale metabolic model of Homo sapiens. It holds 23 reactions and 28 genes.

1. S-Adenosyl-L-homocysteine hydrolase (MAR03877), EC 3.3.1.1
   H2O + SAH -> adenosine + homocysteine  (cytosol)
   Genes: AHCY or AHCYL2
   Evidence: PMID 8093102

2. 5-methyltetrahydrofolate:L-homocysteine S-methyltransferase (MAR03917), EC 2.1.1.13
   5-methyl-THF + homocysteine -> H+ + methionine + THF  (cytosol)
   Genes: MTR
   Evidence: PMID 7961628, 9013615

3. ATP:L-methionine S-adenosyltransferase (MAR03875), EC 2.5.1.6
   ATP + H2O + methionine -> Pi + PPi + SAM  (cytosol)
   Genes: MAT2B or MAT1A or MAT2A
   Evidence: PMID 7213623

4. MAR03920, EC 3.1.1.2
   H2O + homocysteine-thiolactone <-> H+ + homocysteine  (cytosol)
   Genes: PON1 or PON3 or PON2
   Evidence: PMID 12234471, 11226414

5. L-cystathionine cysteine-lyase (deaminating (MAR03881), EC 4.4.1.1
   H2O + L-cystathionine -> 2-oxobutyrate + cysteine + H+ + NH3  (cytosol)
   Genes: CTH
   Evidence: PMID 10212249, 629532

6. L-Cysteine:2-oxoglutarate aminotransferase (MAR03912), EC 2.6.1.1, 2.6.1.3
   AKG + cysteine <-> glutamate + mercaptopyruvate  (cytosol)
   Genes: GOT1 or GOT2
   Evidence: PMID 7426616, 7719646

7. MAR05391, EC 2.6.1.5
   4-methylthio-2-oxobutanoic acid + glutamate -> AKG + methionine  (cytosol)
   Genes: TAT

8. L-cysteate:2-oxoglutarate aminotransferase (MAR08066), EC 2.6.1.1, 2.6.1.3
   3-sulfopyruvate + glutamate <-> AKG + L-cysteate  (cytosol)
   Genes: GOT1 or GOT2

9. 3-mercaptopyruvate:sulfide sulfurtransferase (MAR03928), EC 2.8.1.2
   H+ + mercaptopyruvate + sulfite -> H2S2O3 + pyruvate  (cytosol)
   Genes: MPST or TST
   Evidence: PMID 1953758, 851908

10. 3-mercaptopyruvate:sulfide sulfurtransferase (MAR06515), EC 2.8.1.2
   mercaptopyruvate + sulfite -> pyruvate + thiosulfate  (cytosol)
   Genes: MPST or TST

11. MAR06518, EC 2.8.1.2
   hydrogen-cyanide + mercaptopyruvate -> H+ + pyruvate + thiocyanate  (cytosol)
   Genes: MPST or TST

12. 3-Mercaptolactate:NAD+ oxidoreductase (MAR06519), EC 1.1.1.27
   3-mercaptolactate + NAD+ <-> H+ + mercaptopyruvate + NADH  (cytosol)
   Genes: LDHB or LDHC or LDHAL6B

13. MAR03995, EC 1.8.1.9
   cystine + H+ + NADPH <-> 2 cysteine + NADP+  (cytosol)
   Genes: TXNRD2 or TXNRD3 or TXNRD1
   Evidence: PMID 18042542

14. L-cysteine hydrogen-sulfide-lyase (deaminating (MAR04302), EC 4.4.1.1, 4.4.1.8
   cysteine + H2O -> 2 H+ + H2S + NH3 + pyruvate  (cytosol)
   Genes: CTH
   Evidence: PMID 10212249, 629532

15. 5-methylthio-5-deoxy-D-ribose-1-phosphate ketol-isomerase (MAR05385), EC 5.3.1.23
   methylthioribose-1p -> S-methyl-5-thio-D-ribulose-1-phosphate  (cytosol)
   Genes: MRI1

16. S-methyl-5-thio-D-ribulose-1-phosphate hydro-lyase (MAR05386), EC 4.2.1.109
   S-methyl-5-thio-D-ribulose-1-phosphate -> 2,3-diketo-5-methylthiopentyl-1-phosphate + H2O  (cytosol)
   Genes: APIP

17. Acireductone Synthase (MAR05387), EC 3.1.3.77
   2,3-diketo-5-methylthiopentyl-1-phosphate + H2O -> 1,2-dihydroxy-5-(methylthio)pent-1-en-3-one + Pi  (cytosol)
   Genes: ENOPH1
   Evidence: PMID 21749716

18. Acireductone Dixoygenase 1 (MAR05389), EC 1.13.11.54
   1,2-dihydroxy-5-(methylthio)pent-1-en-3-one + O2 -> 4-methylthio-2-oxobutanoic acid + formate + 2 H+  (cytosol)
   Genes: ADI1
   Evidence: PMID 21749716

19. thiosulfate:cyanide sulfurtranserase (MAR06520), EC 2.8.1.1
   hydrogen-cyanide + thiosulfate <-> H+ + sulfite + thiocyanate  (mitochondria)
   Genes: MPST or TST
   Evidence: PMID 1953758, 9070219

20. Sulfite:oxygen oxidoreductase (MAR04189), EC 1.8.3.1
   H2O + O2 + sulfite -> H2O2 + sulfate  (mitochondria)
   Genes: SUOX
   Evidence: PMID 12763039, 16475804, 17459792

21. (R)-2-hydroxyacid:NAD+ oxidoreductase (MAR08068), EC 1.1.1.37
   (S)-3-sulfolactate + NAD+ <-> 3-sulfopyruvate + H+ + NADH  (cytosol)
   Genes: MDH1

22. (R)-2-hydroxyacid:NAD+ oxidoreductase (MAR08069), EC 1.1.1.37
   (S)-3-sulfolactate + NAD+ <-> 3-sulfopyruvate + H+ + NADH  (mitochondria)
   Genes: MDH2

23. L-cysteate:2-oxoglutarate aminotransferase (MAR08067), EC 2.6.1.1, 2.6.1.3
   3-sulfopyruvate + glutamate <-> AKG + L-cysteate  (mitochondria)
   Genes: GOT2